Alginate biosynthesis in an organism or community that the file does not name
Subsystem of SRR9275422.asm1 (Gibbons-Lab/2021_microbiome_course_data), a genome-scale metabolic model of an organism or community that the file does not name. It holds 5 reactions and 1 gene.
The model file names no subsystems; reactions are grouped by the subsystem or pathway that their identifiers have in BiGG, VMH, KEGG or MetaCyc, so a group may be only a fragment of its pathway.

1. GDP mannose 6 dehydrogenase
   GDP-D-mannose + H2O + 2 Nicotinamide adenine dinucleotide => GDP D mannuronate + 3 H+ + 2 Nicotinamide adenine dinucleotide - reduced  (cytosol)
   Genes: k141_13_16

2. Prealginate biosynthesis from KT2440
   5 GDP D mannuronate [cytosol] + H2O [cytosol] => 5 GDP [cytosol] + 5 H+ [periplasm] + Prealginate KT2440 beta 1 4 linked copolymers of beta D mannuronic acid 5 units [periplasm]

3. O Acetylation of Alginate  4 units   acetyl coa dependent
   4 Acetyl-CoA [cytosol] + Prealginate KT2440 beta 1 4 linked copolymers of beta D mannuronic acid 5 units [periplasm] => 4 Coenzyme A [cytosol] + Polymer 5 units of D mannuronate 4 units acetylated [periplasm]

4. Alginate C5 mannuronate epimerase
   Polymer 5 units of D mannuronate 4 units acetylated <=> Alginate 4 units of acetylated D mannuronate and one unit ofL guluronate  (periplasm)

5. Alginate secretion  AlgE dependent
   Alginate 4 units of acetylated D mannuronate and one unit ofL guluronate [periplasm] => Alginate 4 units of acetylated D mannuronate and one unit ofL guluronate [extracellular space]